One subsystem of AGORA2 Acinetobacter baumannii NIPH 70, a genome-scale metabolic model of Acinetobacter baumannii NIPH 70, version 2.01: 18 reactions and 25 genes.

1. 3-deoxy-D-arabino-heptulosonate 7-phosphate synthetase, EC 4.1.2.15
   D-Erythrose 4-phosphate + H2O + Phosphoenolpyruvate => 2-Dehydro-3-deoxy-D-arabino-heptonate 7-phosphate + phosphate  (cytosol)
   Genes: unknown genes and (F915_RS13650 or F915_RS15080)

2. 3-dehydroquinate synthase, EC 4.2.3.4
   2-Dehydro-3-deoxy-D-arabino-heptonate 7-phosphate => 3-Dehydroquinate + phosphate  (cytosol)
   Genes: F915_RS07390

3. 3-dehydroquinate dehydratase, irreversible, EC 4.2.1.10
   3-Dehydroquinate => 3-Dehydroshikimate + H2O  (cytosol)
   Genes: F915_RS13770 or F915_RS13095

4. 3-Dehydroshikimate hydro-lyase, EC 4.2.1.118
   3-Dehydroshikimate => Protocatechuate + H2O  (cytosol)
   Genes: F915_RS13775

5. shikimate dehydrogenase, EC 1.1.1.25
   3-Dehydroshikimate + H+ + NADPH <=> NADP+ + Shikimate  (cytosol)
   Genes: F915_RS07800

6. shikimate kinase, EC 2.7.1.71
   ATP + Shikimate => ADP + H+ + Shikimate 5-phosphate  (cytosol)
   Genes: 1217628.3.303_1.peg

7. 3-phosphoshikimate 1-carboxyvinyltransferase, EC 2.5.1.19
   Phosphoenolpyruvate + Shikimate 5-phosphate <=> 5-O-(1-Carboxyvinyl)-3-phosphoshikimate + phosphate  (cytosol)
   Genes: 1217628.3.1142_23_6.peg

8. chorismate synthase, EC 4.2.3.5
   5-O-(1-Carboxyvinyl)-3-phosphoshikimate => chorismate + phosphate  (cytosol)
   Genes: 1217628.3.1824.peg

9. chorismate mutase, EC 5.4.99.5
   chorismate => Prephenate  (cytosol)
   Genes: 1217628.3.1141_10_13.peg

10. L-arogenate:2-oxoglutarate aminotransferase, EC 2.6.1.57
   L-Arogenate + Oxaloacetate <=> L-aspartate + Prephenate  (cytosol)
   Genes: 1217628.3.107_21.peg or 1217628.3.1122_21.peg or 1217628.3.1467_21.peg or 1217628.3.2087_21.peg or 1217628.3.2103_21.peg or 1217628.3.2880_20.peg or 1217628.3.3261_21.peg or 1217628.3.3387_16.peg or 1217628.3.44_21.peg or 1217628.3.926_21.peg

11. prephenate dehydratase, EC 4.2.1.51
   H+ + Prephenate => CO2 + H2O + keto-phenylpyruvate  (cytosol)
   Genes: 1217628.3.1141_10_13.peg

12. Phenylalanine Transaminase, EC 2.6.1.1, 2.6.1.42, 2.6.1.5, 2.6.1.57, 2.6.1.58, 2.6.1.9
   2-Oxoglutarate + L-phenylalanine <=> L-glutamate + keto-phenylpyruvate  (cytosol)
   Genes: 1217628.3.107_21.peg or 1217628.3.1122_21.peg or 1217628.3.1467_21.peg or 1217628.3.2087_21.peg or 1217628.3.2103_21.peg or 1217628.3.2880_20.peg or 1217628.3.3261_21.peg or 1217628.3.3387_16.peg or 1217628.3.44_21.peg or 1217628.3.926_21.peg

13. Phenylpyruvate:Oxygen Oxidoreductase (Hydroxylating, Decarboxylating), EC 1.13.11.27
   O2 + keto-phenylpyruvate => 2-Hydroxyphenylacetate + CO2  (cytosol)
   Genes: F915_RS06210

14. Quinate:pyrroloquinoline-quinone 5-oxidoreductase, EC 1.1.99.25
   Pyrroloquinoline-quinone + Quinate => 3-Dehydroquinate + Reduced pyrroloquinoline-quinone  (cytosol)
   Genes: F915_RS13785

15. Phenylacetaldehyde:NAD+ Oxidoreductase Phenylalanine Metabolism Styrene Degradation, EC 1.2.1.5
   H2O + NAD+ + phenylacetaldehyde => 2 H+ + NADH + phenylacetate  (cytosol)
   Genes: F915_RS13920

16. Phenylacetate Coenzyme A Ligase, EC 6.2.1.30
   ATP + CoA + phenylacetate => AMP + phenylacetyl-CoA(4-) + Diphosphate  (cytosol)
   Genes: F915_RS16645

17. predicted multicomponent oxygenase/reductase subunit for phenylacetic acid degradation, EC 1.14.13.149
   H2O + O2 + phenylacetyl-CoA(4-) => cis-dihydrodiol derivative of phenylacetyl-CoA  (cytosol)

18. Beta-ketoadipyl-CoA thiolase, EC 2.3.1.16
   CoA + cis-dihydrodiol derivative of phenylacetyl-CoA + H2O => Acetyl-CoA + 3-hydroxyadipyl-CoA  (cytosol)

Subsystem: Phenylalanine metabolism